A KEGG organism pathway
Organism: Campylobacter sp. VBCF_01 NA2 (Prokaryotes > Bacteria > Campylobacterota > Campylobacter)
The steps and any description are KEGG's general ones. This genome's genes are matched to them by orthology.
Only part of this genome's gene assignments is listed here.

Genes:
dnaK (PF027_05030): molecular chaperone DnaK [K04043]
groL (PF027_04125): chaperonin GroEL [K04077; EC 5.6.1.7]

Name of this pathway: Integrated stress response (ISR) signaling pathway - Campylobacter sp. VBCF_01 NA2
KEGG pathway camv04156
Class: Cellular Processes > Cell growth and death
